Cardiolipin Biosynthesis CL(i-14:0/22:0/25:0/25:0) (SMP0339813, PW345551)

Organism: Mus musculus
Category: Metabolite Pathway / Metabolic
Propagated by homology from PW255155

Description
Cardiolipin (CL) is an important component of the inner mitochondrial membrane where it constitutes about 20% of the total lipid composition. It is essential for the optimal function of numerous enzymes that are involved in mitochondrial energy metabolism (Wikipedia). Cardiolipin biosynthesis occurs mainly in the mitochondria, but there also exists an alternative synthesis route for CDP-diacylglycerol that takes place in the endoplasmic reticulum. This second route may supplement this pathway. All membrane-localized enzymes are coloured dark green in the image. First, dihydroxyacetone phosphate (or glycerone phosphate) from glycolysis is used by the cytosolic enzyme glycerol-3-phosphate dehydrogenase [NAD(+)] to synthesize sn-glycerol 3-phosphate. Second, the mitochondrial outer membrane enzyme glycerol-3-phosphate acyltransferase esterifies an acyl-group to the sn-1 position of sn-glycerol 3-phosphate to form 1-acyl-sn-glycerol 3-phosphate (lysophosphatidic acid or LPA). Third, the enzyme 1-acyl-sn-glycerol-3-phosphate acyltransferase converts LPA into phosphatidic acid (PA or 1,2-diacyl-sn-glycerol 3-phosphate) by esterifying an acyl-group to the sn-2 position of the glycerol backbone. PA is then transferred to the inner mitochondrial membrane to continue cardiolipin synthesis. Fourth, magnesium-dependent phosphatidate cytidylyltransferase catalyzes the conversion of PA into CDP-diacylglycerol. Fifth, CDP-diacylglycerol--glycerol-3-phosphate 3-phosphatidyltransferase synthesizes phosphatidylglycerophosphate (PGP). Sixth, phosphatidylglycerophosphatase and protein-tyrosine phosphatase dephosphorylates PGP to form phosphatidylglycerol (PG). Last, cardiolipin synthase catalyzes the synthesis of cardiolipin by transferring a phosphatidyl group from a second CDP-diacylglycerol to PG. It requires a divalent metal cation cofactor.

Proteins
Glycerol-3-phosphate dehydrogenase [NAD(+)], cytoplasmic (Gpd1, P13707); Glycerol-3-phosphate dehydrogenase [NAD(+)], cytoplasmic (Gpd1, Q5DTS5); 1-Acyl-sn-glycerol-3-phosphate acyltransferase epsilon (Agpat5, Q9D1E8); 1-acyl-sn-glycerol-3-phosphate acyltransferase epsilon (Agpat5, Q8CGN6); Phosphatidate cytidylyltransferase 2 (Cds2, Q99L43); Phosphatidate cytidylyltransferase 2 (Cds2, Q6NSU1); CDP-diacylglycerol--glycerol-3-phosphate 3-phosphatidyltransferase, mitochondrial (Pgs1, Q8BHF7); CDP-diacylglycerol--glycerol-3-phosphate 3-phosphatidyltransferase, mitochondrial (Pgs1, Q8R4R7); Phosphatidylglycerophosphatase and protein-tyrosine phosphatase 1 (Ptpmt1, Q66GT5); Phosphatidylglycerophosphatase and protein-tyrosine phosphatase 1 (Ptpmt1, Q9D622); Glycerol-3-phosphate acyltransferase; Cardiolipin synthase

Genes in the diagram
Gpam, Crls1

Metabolites
CDP-DG(25:0/25:0); Coenzyme A; Cytidine monophosphate; Cytidine triphosphate; Dihydroxyacetone phosphate; Docosanoyl-CoA; Glycerol 3-phosphate; Hydrogen Ion; Isotetradecanoyl-CoA; LysoPA(i-14:0/0:0); NAD; NADH; PG(16:0/16:0); Phosphate; Pyrophosphate; Water

Reactions among these elements
1. Dihydroxyacetone phosphate + NADH => Glycerol 3-phosphate + NAD; catalyst: Glycerol-3-phosphate dehydrogenase [NAD(+)], cytoplasmic (Gpd1)
2. Isotetradecanoyl-CoA + Glycerol 3-phosphate => Coenzyme A + LysoPA(i-14:0/0:0); catalyst: Glycerol-3-phosphate acyltransferase

References
PMID 3027100, PMID 3755721, PMID 3015943, PMID 1721057, PMID 16682971, PMID 16141072